allComparisonData (diCenzo-GC/Tn-Core): genome-scale metabolic model of an organism or community that the file does not name
File allComparisonData.mat in the GitHub repository diCenzo-GC/Tn-Core.

The model has 530 reactions, 524 metabolites and 486 genes. Metabolites by compartment: cytosol 505, extracellular space 19.
The model file names no subsystems; reactions are grouped by the subsystem or pathway that their identifiers have in BiGG, VMH, KEGG or MetaCyc, so a group may be only a fragment of its pathway.

Subsystems (reactions, genes):
- Reactions with no subsystem: 91, 151
- Fatty acid biosynthesis: 31, 12
- Purine metabolism: 25, 23
- Porphyrin and chlorophyll metabolism: 24, 22
- Pyrimidine metabolism: 23, 17
- Exchange and demand reactions: 22, 0
- Transport: 21, 43
- Aminoacyl-tRNA biosynthesis: 21, 22
- Lipopolysaccharide biosynthesis: 18, 8
- Phenylalanine, tyrosine and tryptophan biosynthesis: 18, 16
- Glycolysis / Gluconeogenesis: 14, 14
- Citrate cycle (TCA cycle): 12, 10
- Folate biosynthesis: 12, 8
- Terpenoid backbone biosynthesis: 11, 5
- Glycine, serine and threonine metabolism: 11, 11
- Arginine and proline metabolism: 11, 9
- Cysteine and methionine metabolism: 10, 8
- Pentose phosphate pathway: 10, 10
- Pantothenate and CoA biosynthesis: 10, 7
- Histidine metabolism: 10, 12
- Alanine, aspartate and glutamate metabolism: 9, 11
- Valine, leucine and isoleucine biosynthesis: 9, 6
- Riboflavin metabolism: 9, 5
- Ubiquinone and other terpenoid-quinone biosynthesis: 9, 6
- Lysine biosynthesis: 8, 7
- Nicotinate and nicotinamide metabolism: 8, 7
- One carbon pool by folate: 8, 5
- Amino sugar and nucleotide sugar metabolism: 5, 4
- Streptomycin biosynthesis: 5, 5
- Glyoxylate and dicarboxylate metabolism: 4, 3
- Valine, leucine and isoleucine degradation: 3, 1
- beta-Alanine metabolism: 3, 3
- D-Alanine metabolism: 3, 3
- Peptidoglycan biosynthesis: 3, 3
- Glutathione metabolism: 3, 3
- Fatty Acid Degradation: 2, 2
- Thiamine metabolism: 2, 2
- D-Glutamine and D-glutamate metabolism: 2, 2
- Glycerophospholipid metabolism: 2, 2
- long-chain fatty acid activation: 2, 1
- Butirosin and neomycin biosynthesis: 2, 1
- Biotin metabolism: 2, 1
- Sulfur metabolism: 2, 2
- Lipid A-core biosynthesis (E. coli K-12): 2, 0
- pentose phosphate pathway (oxidative branch) I: 1, 1
- superpathway of chorismate metabolism: 1, 1
- superpathway of (Kdo)2-lipid A biosynthesis: 1, 1
- superpathway of phospholipid biosynthesis I (bacteria): 1, 2
- Carbon fixation in photosynthetic organisms: 1, 1
- ATP biosynthesis: 1, 10
- Glycerolipid metabolism: 1, 1
- Nitrogen metabolism: 1, 1
- L-lysine biosynthesis I: 1, 1
- superpathway of histidine, purine, and pyrimidine biosynthesis: 1, 1
- Benzoate degradation: 1, 1
- Galactose metabolism: 1, 1
- Pentose and glucuronate interconversions: 1, 1
- Phenylalanine metabolism: 1, 2
- Carbon fixation pathways in prokaryotes: 1, 4
- (aminomethyl)phosphonate degradation: 1, 1
- Vitamin B6 metabolism: 1, 1
- succinoglycan biosynthesis: 1, 1

Biomass reaction Bulk soil biomass reaction: 0.0001 CoA + 0.0001 NADH + 0.0001 NAD + 0.0001 NADP + 0.0001 NADPH + 0.0001 Pyridoxal phosphate + 0.0001 Mg + 0.0001 fe3 + 0.0001 Fe2+ + 0.0001 K+ + 0.0001 Zn2+ + 0.0215424 Peptidoglycan polymer (n subunits) + 0.0001 Ubiquinone-8 + 0.0001 GSH + 5.2742e-05 Spermidine + 0.0001 Mn2+ + 0.0001 Tetrahydrofolate + 0.0001 FAD + 0.0001 FADH2 + 0.0001 TPP + 0.0156535 Phosphatidylglycerol dioctadec-11-enoyl + 0.0001 5-10-Methylenetetrahydrofolate + 0.000263561 Putrescine + 0.0001 PAN + 0.0299394 Glycogen + 0.0001 Calomide + 0.0001 Co2+ + 0.0001 Folate + 0.00401373 1,2-Diacyl-sn-glycerol dioctadec-11-enoyl + 0.0001 Riboflavin + 0.052821 phosphatidylethanolamine dioctadec-11-enoyl + 0.0001 Na+ + 0.0001 BIOT + 0.0001 Holo-[carboxylase] + 0.0001 Oxidized glutathione + 0.0001 Ca2+ + 0.00872007 core oligosaccharide lipid A + 0.00330739 cardiolipin tetraoctadec-11-enoyl + 0.118167 Lecithin + 0.00409928 Ornithine lipid + 0.0580792 Poly-beta-hydroxybutyrate + 0.0302411 n subunits low molecular weight succinoglycan + 0.00756029 n subunits high molecular weight succinoglycan + 0.00109966 DNA + 0.00278716 RNA + 0.000551676 Protein => 0.0215424 Peptidoglycan polymer (n-1 subunits) + 0.0299394 glycogen(n-1) + Biomass + 0.0580792 ((R)-3-Hydroxybutanoyl)(n-2) + 0.0302411 n-1 subunits low molecular weight succinoglycan + 0.00756029 n-1 subunits high molecular weight succinoglycan